Generated by homology with MetaCyc database (JunGeng/Microbiota-D3): Rubisco shunt
Organism: Thomasclavelia ramosa DSM 1402
7 reactions and 9 genes.

reaction | equation | compartment | EC | gene rule | PMID
2,3-bisphosphoglycerate-independent phosphoglycerate mutase;2,3-bisphosphoglycerate-dependent phosphoglycerate mutase;cofactor-independent phosphoglycerate mutase | 2-phospho-D-glycerate <-> 3-phospho-D-glycerate | system | 5.4.2.12 | gpmI [WP_003534668.1] | -
enolase;phosphoglycerate enolase;phosphopyruvate hydratase | 2-phospho-D-glycerate <-> phosphoenolpyruvate + H2O | system | 4.2.1.11 | eno [WP_003537581.1] or eno [WP_003538158.1] | -
pyruvate kinase | ADP + phosphoenolpyruvate + H+ -> ATP + pyruvate | system | 2.7.1.40 | pyk [WP_003534452.1] or WP_003534505.1 | -
transketolase;D-fructose 6-phosphate:D-glyceraldehyde-3-phosphate glycolaldehydetransferase | D-erythrose 4-phosphate + D-xylulose 5-phosphate <-> beta-D-fructofuranose 6-phosphate + D-glyceraldehyde 3-phosphate | system | 2.2.1.1 | I6I62_RS14335 [WP_003535718.1] or tkt [WP_003538393.1] or WP_003538890.1 | -
transketolase;sedoheptulose-7-phosphate:D-glyceraldehyde-3-phosphate glycoaldehyde transferase | Sedoheptulose7-phosphate + D-glyceraldehyde 3-phosphate <-> ribose-5-phosphate + D-xylulose 5-phosphate | system | 2.2.1.1 | I6I62_RS14335 [WP_003535718.1] or tkt [WP_003538393.1] or WP_003538890.1 | -
ribose-5-phosphate isomerase;ribose-5-phosphate isomerase A;ribose 5-phosphate isomerase | ribose-5-phosphate <-> D-ribulose 5-phosphate | system | 5.3.1.6 | rpiB [WP_003535306.1] or rpiB [WP_003536003.1] or rpiB [WP_003539522.1] | -
ribulose-phosphate 3-epimerase;ribulose phosphate 3-epimerase;pentose-5-phosphate 3-epimerase | D-ribulose 5-phosphate <-> D-xylulose 5-phosphate | system | 5.1.3.1 | I6I62_RS00750 [WP_003536000.1] | -

Genes: gpmI, I6I62_RS14335, tkt, WP_003538890.1, eno, I6I62_RS00750, rpiB, pyk, WP_003534505.1